n-Phenylalkanoic acid degradation in Legionella pneumophila subsp. pneumophila str. Philadelphia 1
Subsystem of Legionella_pneumophila_subsp._pneumophila_str._Philadelphia_1_SEED_model (yw595/SEED), a genome-scale metabolic model of Legionella pneumophila subsp. pneumophila str. Philadelphia 1. It holds 8 reactions and 7 genes.

1. Palmitate:CoA ligase (AMP-forming) (rxn00947), EC 6.2.1.3
   ATP + CoA + H+ + Palmitate -> PPi + AMP + Palmitoyl-CoA  (cytosol)
   Genes: (peg.1076 and peg.1077) or (peg.2211) or (peg.375)

2. myristoyl-CoA:acetylCoA C-myristoyltransferase (rxn02804), EC 2.3.1.16
   Acetyl-CoA + Myristoyl-CoA <-> CoA + 3-Oxopalmitoyl-CoA  (cytosol)
   Genes: (peg.134) or (peg.418) or (peg.660)

3. Hexanoyl-CoA:acetyl-CoA C-acyltransferase (rxn03248), EC 2.3.1.16
   Acetyl-CoA + Hexanoyl-CoA <-> CoA + 3-Oxooctanoyl-CoA  (cytosol)
   Genes: (peg.134) or (peg.418) or (peg.660)

4. Acetyl-CoA:acetyl-CoA C-acetyltransferase (rxn00874), EC 2.3.1.9
   Acetyl-CoA + Butyryl-CoA <-> CoA + 3-Oxohexanoyl-CoA  (cytosol)
   Genes: (peg.134) or (peg.418) or (peg.660)

5. Decanoyl-CoA:acetyl-CoA C-acyltransferase (rxn03243), EC 2.3.1.16
   Acetyl-CoA + Decanoyl-CoA <-> CoA + 3-Oxododecanoyl-CoA  (cytosol)
   Genes: (peg.134) or (peg.418) or (peg.660)

6. Lauroyl-CoA:acetyl-CoA C-acyltransferase (rxn06510), EC 2.3.1.16
   Acetyl-CoA + Lauroyl-CoA <-> CoA + 3-Oxotetradecanoyl-CoA  (cytosol)
   Genes: (peg.134) or (peg.418) or (peg.660)

7. Acetyl-CoA:acetyl-CoA C-acetyltransferase (rxn00178), EC 2.3.1.9
   2 Acetyl-CoA <-> CoA + Acetoacetyl-CoA  (cytosol)
   Genes: (peg.134) or (peg.418) or (peg.660)

8. Octanoyl-CoA:acetyl-CoA C-acyltransferase (rxn02680), EC 2.3.1.16
   Acetyl-CoA + Octanoyl-CoA <-> CoA + 3-Oxodecanoyl-CoA  (cytosol)
   Genes: (peg.134) or (peg.418) or (peg.660)

Genes: peg.1076, peg.1077, peg.2211, peg.375, peg.134, peg.418, peg.660